Path2Models BMID000000141379: Nicotinate and nicotinamide metabolism
Organism: Vibrio vulnificus (strain CMCP6)
20 reactions and 37 genes.
The model assigns no subsystems; reactions are grouped by the KEGG pathway of their KEGG reaction, so a group may be only a fragment of its pathway. Arrows are two-way because the pipeline did not curate directions.

1. L-aspartate:oxygen oxidoreductase (MNXR55085_i), EC 1.4.3.16
   H(+) + hydrogen peroxide + Iminoaspartate ⇌ dioxygen + L-aspartate(1-)  (intracellular)
   Genes: VV1_1558 or MetaCyc_GIYM_1375_MONOMER

2. L-aspartate:NADP+ oxidoreductase (deaminating) (MNXR60407_i), EC 1.4.1.21
   H(+) + H(+) + Iminoaspartate + NADPH ⇌ L-aspartate(1-) + NADP(+)  (intracellular)
   Genes: VV1_1558

3. L-aspartate:NAD+ oxidoreductase (deaminating) (MNXR55081_i), EC 1.4.1.21
   H(+) + H(+) + NADH(2-) + Iminoaspartate ⇌ L-aspartate(1-) + NAD(+)  (intracellular)
   Genes: VV1_1558

4. deamido-NAD+:ammonia ligase (AMP-forming) (MNXR3769_i), EC 6.3.1.5, 6.3.5.1
   H(+) + diphosphate(3-) + AMP + NAD(+) ⇌ NH4(+) + ATP + deamido-NAD(2-)  (intracellular)
   Genes: VV2_1599 or MetaCyc_GIYM_4350_MONOMER

5. Deamino-NAD+ nucleotidohydrolase (MNXR1659_i), EC 3.6.1.22, 3.6.1.9
   H2O + deamido-NAD(2-) ⇌ 2 H(+) + AMP + nicotinate beta-D-ribonucleotide  (intracellular)
   Genes: VV1_1214

6. Nicotinate-nucleotide:pyrophosphate phosphoribosyltransferase (carboxylating) (MNXR55770_i), EC 2.4.2.19
   2 H(+) + 5-phosphoribosyl diphosphate + quinolinate(2-) ⇌ diphosphate(3-) + CO(2) + nicotinate beta-D-ribonucleotide  (intracellular)
   Genes: VV1_1627 or MetaCyc_GIYM_1434_MONOMER

7. Nicotinate D-ribonucleotide phosphohydrolase (MNXR3870_i), EC 3.1.3.5
   nicotinate beta-D-ribonucleotide + H2O ⇌ beta-D-ribosylnicotinate + phosphate  (intracellular)
   Genes: VV1_0013 or VV1_0248 or VV1_1585 or VV1_3252 or VV2_0237

8. Nicotinate D-ribonucleoside:orthophosphate ribosyltransferase (MNXR3856_i), EC 2.4.2.1
   H(+) + nicotinate + alpha-D-ribose 1-phosphate(2-) ⇌ beta-D-ribosylnicotinate + phosphate  (intracellular)
   Genes: VV1_1728 or VV2_1540

9. ATP:nicotinamide-nucleotide adenylyltransferase (MNXR3836_i), EC 2.7.7.1, 2.7.7.18
   H(+) + nicotinate beta-D-ribonucleotide + ATP ⇌ diphosphate(3-) + deamido-NAD(2-)  (intracellular)
   Genes: VV2_1600 or MetaCyc_GIYM_4351_MONOMER

10. Deamido-NAD+:L-glutamine amido-ligase (AMP-forming) (MNXR33034_i), EC 6.3.1.5, 6.3.5.1
   H2O + ATP + deamido-NAD(2-) + L-glutamine zwitterion ⇌ H(+) + diphosphate(3-) + AMP + NAD(+) + L-glutamate  (intracellular)
   Genes: VV2_1599

11. NAD+ phosphohydrolase (MNXR3745_i), EC 3.6.1.22, 3.6.1.9, 6.5.1.2
   H2O + NAD(+) ⇌ 2 H(+) + AMP + beta-nicotinamide D-ribonucleotide  (intracellular)
   Genes: VV1_1214 or MetaCyc_GIYM_1084_MONOMER

12. ATP:nicotinamide-nucleotide adenylyltransferase (MNXR3827_i), EC 2.7.7.1, 2.7.7.18
   H(+) + ATP + beta-nicotinamide D-ribonucleotide ⇌ diphosphate(3-) + NAD(+)  (intracellular)
   Genes: VV2_1600

13. ATP:NAD+ 2'-phosphotransferase (MNXR3759_i), EC 2.7.1.23
   H(+) + NADP(+) + ADP ⇌ ATP + NAD(+)  (intracellular)
   Genes: VV1_0366 or VV1_1168 or VV2_0316 or VV2_0317 or MetaCyc_GIYM_334_MONOMER

14. NADPH:NAD+ oxidoreductase (MNXR3771_i), EC 1.6.1.1, 1.6.1.2
   NADPH + NAD(+) ⇌ NADH(2-) + NADP(+)  (intracellular)
   Genes: VV1_1168 or VV2_0316 or VV2_0317 or VV1_0366 or MetaCyc_GIYM_4063_MONOMER or MetaCyc_GIYM_3181_MONOMER or MetaCyc_GIYM_3182_MONOMER or MetaCyc_GIYM_1058_MONOMER

15. NADP+ 2'-phosphohydrolase (MNXR3767_i), EC 3.1.3.-
   H2O + NADP(+) ⇌ NAD(+) + phosphate  (intracellular)

16. Nicotinate D-ribonucleotide:diphosphate phosphoribosyltransferase (MNXR55749_i), EC 2.4.2.11
   H(+) + nicotinate + 5-phosphoribosyl diphosphate ⇌ diphosphate(3-) + nicotinate beta-D-ribonucleotide  (intracellular)
   Genes: VV1_2372 or MetaCyc_GIYM_2123_MONOMER

17. Nicotinamide ribonucleotide phosphohydrolase (MNXR15016_i), EC 3.1.3.5
   H2O + beta-nicotinamide D-ribonucleotide ⇌ beta-nicotinamide D-riboside + phosphate  (intracellular)
   Genes: VV1_0013 or VV1_0248 or VV1_1585 or VV1_3252 or VV2_0237 or MetaCyc_GIYM_3114_MONOMER or MetaCyc_GIYM_4403_MONOMER or MetaCyc_GIYM_1400_MONOMER or MetaCyc_GIYM_2506_MONOMER

18. N-Ribosylnicotinamide:orthophosphate ribosyltransferase (MNXR4360_i), EC 2.4.2.1
   H(+) + nicotinamide + alpha-D-ribose 1-phosphate(2-) ⇌ beta-nicotinamide D-riboside + phosphate  (intracellular)
   Genes: VV1_1728 or VV2_1540

19. Nicotinamide amidohydrolase (MNXR3835_i), EC 3.5.1.19
   H2O + nicotinamide ⇌ NH4(+) + nicotinate  (intracellular)
   Genes: VV1_2374 or MetaCyc_GIYM_2125_MONOMER

20. glycerone phosphate:iminosuccinate alkyltransferase (cyclizing) (MNXR55871_i), EC 2.5.1.72
   Iminoaspartate + glycerone phosphate ⇌ 2 H2O + quinolinate(2-) + phosphate  (intracellular)
   Genes: VV1_2173 or MetaCyc_GIYM_3173_MONOMER or MetaCyc_GIYM_1934_MONOMER

Genes: VV1_1214, VV1_1558, MetaCyc_GIYM_1375_MONOMER, VV1_2173, MetaCyc_GIYM_3173_MONOMER, MetaCyc_GIYM_1934_MONOMER, VV1_1627, MetaCyc_GIYM_1434_MONOMER, VV1_0013, VV1_0248, VV1_1585, VV1_3252, VV2_0237, VV1_1728, VV2_1540, VV2_1600, MetaCyc_GIYM_4351_MONOMER, VV2_1599, MetaCyc_GIYM_4350_MONOMER, VV1_2372, MetaCyc_GIYM_2123_MONOMER, VV1_2374, MetaCyc_GIYM_2125_MONOMER, MetaCyc_GIYM_1084_MONOMER, MetaCyc_GIYM_3114_MONOMER, MetaCyc_GIYM_4403_MONOMER, MetaCyc_GIYM_1400_MONOMER, MetaCyc_GIYM_2506_MONOMER, VV1_0366, VV1_1168, VV2_0316, VV2_0317, MetaCyc_GIYM_334_MONOMER, MetaCyc_GIYM_4063_MONOMER, MetaCyc_GIYM_3181_MONOMER, MetaCyc_GIYM_3182_MONOMER, MetaCyc_GIYM_1058_MONOMER